Peptidoglycan biosynthesis in Streptococcus iniae 9117
Subsystem of 386894.6 (emmamglass/ProbioticsAndWomensHealth), a genome-scale metabolic model of Streptococcus iniae 9117. It holds 7 reactions and 9 genes.
The model file names no subsystems; reactions are grouped by the subsystem or pathway that their identifiers have in BiGG, VMH, KEGG or MetaCyc, so a group may be only a fragment of its pathway.
Gene identifiers with a prefix, such as sik:K710_0421, appear to be sequence matches in KEGG and can belong to other species.

reaction | equation | compartment | EC | gene rule | PMID
rxn03901_c: Undecaprenyl-diphosphate phosphohydrolase | Bactoprenyl diphosphate + H2O → Phosphate + 2 H+ + Undecaprenylphosphate | cytosol | 3.6.1.27 | sik:K710_0421 or sik:K710_1570 or psed:DM292_00360 | -
rxn03903_c: Udpmurac(Oyl-L-Ala-D-Gamma-Glu-L-Lys-D-Ala-D-Ala):Undecaprenyl-Phosphate Phospho-N-Acetylmuramoyl-Pentapeptide-Transferase | UDPMurAc(oyl-L-Ala-D-gamma-Glu-L-Lys-D-Ala-D-Ala) + Undecaprenylphosphate ⇌ MurAc(oyl-L-Ala-D-gamma-Glu-L-Lys-D-Ala-D-Ala)-diphospho- undecaprenol + UMP | cytosol | 2.7.8.13 | sik:K710_1682 | -
rxn03904_c: Udp-N-Acetylmuramoyl-L-Alanyl-Gamma-D-Glutamyl-Meso-2,6-Diaminopimeloyl-D-Alanyl-D-Alanine:Undecaprenyl-Phosphate Phospho-N-Acetylmuramoyl-Pentapeptide-Transferase | Undecaprenylphosphate + UDP-N-acetylmuramoyl-L-alanyl-D-glutamyl-6-carboxy-L-lysyl-D-alanyl- D-alanine ⇌ Undecaprenyl-diphospho-N-acetylmuramoyl-L-alanyl-D-glutamyl-meso-2-6-diaminopimeloyl-D-alanyl-D-alanine + UMP | cytosol | 2.7.8.13 | sik:K710_1682 | -
rxn03408_c: Udp-N-Acetyl-D-Glucosamine:Undecaprenyl-Diphospho-N-Acetylmuramoyl-L-Alanyl-Gamma-D-Glutamyl-Meso-2,6-Diaminopimeloyl-D-Alanyl-D-Alanine 4-Beta-N-Acetylglucosaminlytransferase | Undecaprenyl-diphospho-N-acetylmuramoyl-L-alanyl-D-glutamyl-meso-2-6-diaminopimeloyl-D-alanyl-D-alanine + UDP-N-acetylglucosamine ⇌ Undecaprenyl-diphospho-N-acetylmuramoyl--N-acetylglucosamine-L-ala-D-glu-meso-2-6-diaminopimeloyl-D-ala-D-ala + UDP | cytosol | 2.4.1.227 | sik:K710_0566 | -
rxn03933_c: Udp-N-Acetyl-D-Glucosamine:N-Acetyl-Alpha-D-Muramyl(Oyl-L-Ala-Gamma-D-Glu-L-Lys-D-Ala-D-Ala)-Diphosphoundecaprenol 4-Beta-N-Acetylglucosaminlytransferase | UDP-N-acetylglucosamine + MurAc(oyl-L-Ala-D-gamma-Glu-L-Lys-D-Ala-D-Ala)-diphospho- undecaprenol ⇌ Undecaprenyl-diphospho-N-acetylmuramoyl-(N-acetylglucosamine)-L-alanyl-gamma-D-glutamyl-L-lysyl-D-alanyl-D-alanine + UDP | cytosol | 2.4.1.227 | sik:K710_0566 | -
rxn02009_c: Udp-N-Acetylmuramoyl-L-Alanyl-D-Glutamate:L-Lysine Gamma-Ligase (Adp-Forming) | ATP + L-Lysine + UDP-N-acetylmuramoyl-L-alanyl-D-glutamate → UDP-N-acetylmuramoyl-L-alanyl-D-glutamyl-L-lysine + ADP + Phosphate + H+ | cytosol | 6.3.2.7 | sik:K710_1552 | -
rxn03140_c: Udp-N-Acetylmuramoyl-L-Alanyl-D-Glutamyl-L-Lysine:Alanyl-D-Alanine Ligase (Adp-Forming) | UDP-N-acetylmuramoyl-L-alanyl-D-glutamyl-L-lysine + ATP + Ala-Ala ⇌ UDP-N-acetylmuramoyl-L-alanyl-D-glutamyl-L-lysyl-D-alanyl-D-alanine + ADP + Phosphate + H+ | cytosol | 6.3.2.10 | halk:CUU95_12670 or sik:K710_0606 or slac:SKTS_14590 | -

Genes: halk:CUU95_12670, sik:K710_0606, slac:SKTS_14590, sik:K710_0421, sik:K710_1570, psed:DM292_00360, sik:K710_1682, sik:K710_1552, sik:K710_0566